pyridine nucleotide cycling (plants) in Phytophthora infestans
Subsystem of 16bestgem Phytophthora infestans, a genome-scale metabolic model of Phytophthora infestans. It holds 4 reactions and 13 genes.

- nicotinate + 5-phospho-α-D-ribose 1-diphosphate + ATP + H2O -> β-nicotinate D-ribonucleotide + diphosphate + ADP + phosphate in the cytosol. Nicotinate D-ribonucleotide:pyrophosphate phosphoribosyltransferase, encoded by PITG_13991T0.
- β-nicotinate D-ribonucleotide + ATP + H+ -> nicotinate adenine dinucleotide + diphosphate in the cytosol. ATP:nicotinamide-nucleotide adenylyltransferase, encoded by (PITG_06147T0) or (PITG_03916T0).
- ATP + nicotinate adenine dinucleotide + L-glutamine + H2O -> H+ + L-glutamate + AMP + diphosphate + NAD+ in the cytosol. Deamido-NAD+:L-glutamine amido-ligase (AMP-forming), encoded by PITG_05520T0.
- β-nicotinamide D-ribonucleotide + H2O -> 1-(β-D ribofuranosyl)nicotinamide + phosphate in the cytosol. 5'-nucleotidase, encoded by (PITG_14123T0 and PITG_13491T0 and PITG_06352T0) or (PITG_17378T0) or (PITG_07911T0 and PITG_07904T0) or (PITG_13347T0) or (PITG_13491T0 and PITG_06352T0) or (PITG_06352T0) or (PITG_13491T0) or (PITG_03596T0) or (PITG_08199T0).

Genes: PITG_05520T0, PITG_06147T0, PITG_03916T0, PITG_13991T0, PITG_14123T0, PITG_13491T0, PITG_06352T0, PITG_17378T0, PITG_07911T0, PITG_07904T0, PITG_13347T0, PITG_03596T0, PITG_08199T0